Nostoc-punctiforme (paromita98/RECONSTRUCTION-OF-GENOME-SCALE-METABOLIC-MODEL): 11-oxyandrogens biosynthesis
Organism: Nostoc punctiforme
26 reactions and 2 genes.

1. 3beta-Hydroxyandrost-5-en-17-one:NAD+ 3-oxidoreductase/delta5-delta-4 isomerase, EC 5.3.3.1
   NAD + DHA ⇌ H+ + NADH + Androstenedione  (cytosol)
   Genes: NC_010628_1_8072991_8071549

2. 3beta-Hydroxyandrost-5-en-17-one:NADP+ 3-oxidoreductase, EC 5.3.3.1
   NADP + DHA ⇌ H+ + NADPH + Androstenedione  (cytosol)
   Genes: NC_010628_1_8072991_8071549

3. Pregnenolone:NAD+ 3-oxidoreductase, EC 5.3.3.1
   NAD + Pregnenolone ⇌ H+ + NADH + Progesterone  (cytosol)
   Genes: NC_010628_1_8072991_8071549

4. Pregnenolone:NADP+ 3-oxidoreductase, EC 5.3.3.1
   NADP + Pregnenolone ⇌ H+ + NADPH + Progesterone  (cytosol)
   Genes: NC_010628_1_8072991_8071549

5. Testosterone delta5-delat4-isomerase, EC 5.3.3.1
   H+ + NADH + Testosterone ⇌ NAD + Androstenediol  (cytosol)
   Genes: NC_010628_1_8072991_8071549

6. Testosterone delta5-delat4-isomerase, EC 5.3.3.1
   H+ + NADPH + Testosterone ⇌ NADP + Androstenediol  (cytosol)
   Genes: NC_010628_1_8072991_8071549

7. 3-Oxo-delta5-steroid delta5-delat4-isomerase, EC 5.3.3.1
   3-Oxo-delta5-steroid ⇌ 3-Oxo-delta4-steroid  (cytosol)
   Genes: NC_010628_1_8072991_8071549

8. Cortisol:NADP+ 11-oxidoreductase, EC 1.1.1.146
   NADP + Cortisol ⇌ H+ + NADPH + Cortisone  (cytosol)
   Genes: NC_010628_1_187360_188196

9. Cortisol delta5-delat4-isomerase, EC 5.3.3.1
   H+ + NADH + Cortisol ⇌ NAD + 11beta,17alpha,21-Trihydroxypregnenolone  (cytosol)
   Genes: NC_010628_1_8072991_8071549

10. Cortisol delta5-delat4-isomerase, EC 5.3.3.1
   H+ + NADPH + Cortisol ⇌ NADP + 11beta,17alpha,21-Trihydroxypregnenolone  (cytosol)
   Genes: NC_010628_1_8072991_8071549

11. 17alpha-Hydroxypregnenolone:NAD+ 3-oxidoreductase, EC 5.3.3.1
   NAD + 17alpha-Hydroxypregnenolone ⇌ H+ + NADH + 17alpha-Hydroxyprogesterone  (cytosol)
   Genes: NC_010628_1_8072991_8071549

12. 17alpha-Hydroxypregnenolone:NADP+ 3-oxidoreductase, EC 5.3.3.1
   NADP + 17alpha-Hydroxypregnenolone ⇌ H+ + NADPH + 17alpha-Hydroxyprogesterone  (cytosol)
   Genes: NC_010628_1_8072991_8071549

13. Corticosterone:NADP+ 11-oxidoreductase, EC 1.1.1.146
   NADP + Corticosterone ⇌ H+ + NADPH + 11-Dehydrocorticosterone  (cytosol)
   Genes: NC_010628_1_187360_188196

14. 21-Hydroxypregnenolone:NAD+ 3-oxidoreductase, EC 5.3.3.1
   NAD + 21-Hydroxypregnenolone ⇌ H+ + NADH + DOC  (cytosol)
   Genes: NC_010628_1_8072991_8071549

15. 21-Hydroxypregnenolone:NADP+ 3-oxidoreductase, EC 5.3.3.1
   NADP + 21-Hydroxypregnenolone ⇌ H+ + NADPH + DOC  (cytosol)
   Genes: NC_010628_1_8072991_8071549

16. 16alpha-Hydroxyandrost-4-ene-3,17-dione delta5-delat4-isomerase, EC 5.3.3.1
   H+ + NADH + 4-Androsten-16alpha-ol-3,17-dione ⇌ NAD + 16alpha-Hydroxydehydroepiandrosterone  (cytosol)
   Genes: NC_010628_1_8072991_8071549

17. 16alpha-Hydroxyandrost-4-ene-3,17-dione delta5-delat4-isomerase, EC 5.3.3.1
   H+ + NADPH + 4-Androsten-16alpha-ol-3,17-dione ⇌ NADP + 16alpha-Hydroxydehydroepiandrosterone  (cytosol)
   Genes: NC_010628_1_8072991_8071549

18. short-chain dehydrogenase/reductase (SDR) family protein, EC 1.1.1.146
   NAD + 4-Androsten-11beta-ol-3,17-dione ⇌ H+ + NADH + Adrenosterone  (cytosol)
   Genes: NC_010628_1_187360_188196

19. 11beta-Hydroxyandrost-4-ene-3,17-dione:NADP+ 11-oxidoreductase, EC 1.1.1.146
   NADP + 4-Androsten-11beta-ol-3,17-dione ⇌ H+ + NADPH + Adrenosterone  (cytosol)
   Genes: NC_010628_1_187360_188196

20. short-chain dehydrogenase/reductase (SDR) family protein, EC 1.1.1.146
   NAD + Tetrahydrocorticosterone ⇌ H+ + NADH + 5beta-Pregnane-3alpha,21-diol-11,20-dione  (cytosol)
   Genes: NC_010628_1_187360_188196

21. Tetrahydrocorticosterone:NADP+ 11-oxidoreductase, EC 1.1.1.146
   NADP + Tetrahydrocorticosterone ⇌ H+ + NADPH + 5beta-Pregnane-3alpha,21-diol-11,20-dione  (cytosol)
   Genes: NC_010628_1_187360_188196

22. 11-Deoxycortisol delta5-delat4-isomerase, EC 5.3.3.1
   H+ + NADH + Cortodoxone ⇌ NAD + 17alpha,21-Dihydroxypregnenolone  (cytosol)
   Genes: NC_010628_1_8072991_8071549

23. 11-Deoxycortisol delta5-delat4-isomerase, EC 5.3.3.1
   H+ + NADPH + Cortodoxone ⇌ NADP + 17alpha,21-Dihydroxypregnenolone  (cytosol)
   Genes: NC_010628_1_8072991_8071549

24. 11beta-Hydroxysteroid:NADP+ 11-oxidoreductase, EC 1.1.1.146
   NADP + 11beta-Hydroxysteroid ⇌ H+ + NADPH + 11-Oxosteroid  (cytosol)
   Genes: NC_010628_1_187360_188196

25. Delta5-3-ketosteroid isomerase, EC 5.3.3.1
   Campesterol ⇌ Campest-4-en-3beta-ol  (cytosol)
   Genes: NC_010628_1_8072991_8071549

26. carbonyl reductase, EC 1.1.1.146
   H+ + NADPH + NNK (carcinogen) ⇌ NADP + 4-(Methylnitrosamino)-1-(3-pyridyl)-1-butanol  (cytosol)
   Genes: NC_010628_1_187360_188196

Genes: NC_010628_1_8072991_8071549, NC_010628_1_187360_188196